AGORA2 Bacteroides nov ERR2221300: Purine synthesis
Organism: Bacteroides nov ERR2221300
12 reactions and 12 genes.

- N6-(1,2-Dicarboxyethyl)-AMP ⇌ AMP + Fumarate in the cytosol. adenylsuccinate lyase (EC 4.3.2.2), encoded by ERR2221300.contigs.RAST.CDS.3385.
- (S)-2-[5-Amino-1-(5-phospho-D-ribosyl)imidazole-4-carboxamido]succinate ⇌ 5-Amino-1-(5-Phospho-D-ribosyl)imidazole-4-carboxamide + Fumarate in the cytosol. adenylosuccinate lyase (EC 4.3.2.2), encoded by ERR2221300.contigs.RAST.CDS.3385.
- 10-Formyltetrahydrofolate + 5-Amino-1-(5-Phospho-D-ribosyl)imidazole-4-carboxamide ⇌ 5-Formamido-1-(5-phospho-D-ribosyl)imidazole-4-carboxamide + 5,6,7,8-Tetrahydrofolate in the cytosol. Phosphoribosylaminoimidazolecarboxamide Formyltransferase (EC 2.1.2.3), encoded by (ERR2221300.contigs.RAST.CDS.3269 or ERR2221300.contigs.RAST.CDS.3950) and (ERR2221300.contigs.RAST.CDS.3269 or ERR2221300.contigs.RAST.CDS.3950).
- H2O + IMP ⇌ 5-Formamido-1-(5-phospho-D-ribosyl)imidazole-4-carboxamide in the cytosol. IMP Cyclohydrolase (EC 2.1.2.3, 3.5.4.10), encoded by (ERR2221300.contigs.RAST.CDS.3950 or ERR2221300.contigs.RAST.CDS.3269) and (ERR2221300.contigs.RAST.CDS.3950 or ERR2221300.contigs.RAST.CDS.3269).
- L-glutamine + H2O + 5-Phospho-alpha-D-ribose 1-diphosphate → L-glutamate + Diphosphate + 5-Phospho-beta-D-ribosylamine in the cytosol. Glutamine Phosphoribosyldiphosphate Amidotransferase (EC 2.4.2.14), encoded by ERR2221300.contigs.RAST.CDS.3916 or ERR2221300.contigs.RAST.CDS.1913.
- ATP + Glycine + 5-Phospho-beta-D-ribosylamine → ADP + N1-(5-Phospho-D-ribosyl)glycinamide + H+ + phosphate in the cytosol. phosphoribosylglycinamide synthetase (EC 6.3.4.13), encoded by ERR2221300.contigs.RAST.CDS.298.
- 10-Formyltetrahydrofolate + N1-(5-Phospho-D-ribosyl)glycinamide → N2-Formyl-N1-(5-phospho-D-ribosyl)glycinamide + H+ + 5,6,7,8-Tetrahydrofolate in the cytosol. phosphoribosylglycinamide formyltransferase, irreversible (EC 2.1.2.2), encoded by ERR2221300.contigs.RAST.CDS.2243.
- ATP + N2-Formyl-N1-(5-phospho-D-ribosyl)glycinamide + L-glutamine + H2O → ADP + 2-(Formamido)-N1-(5-phospho-D-ribosyl)acetamidine + L-glutamate + H+ + phosphate in the cytosol. Phosphoribosylformylglycinamidine Synthase (EC 6.3.5.3), encoded by ERR2221300.contigs.RAST.CDS.4011 and ERR2221300.contigs.RAST.CDS.4011 and unknown gene.
- ATP + 2-(Formamido)-N1-(5-phospho-D-ribosyl)acetamidine → ADP + 5-amino-1-(5-phospho-D-ribosyl)imidazole + 2 H+ + phosphate in the cytosol. phosphoribosylaminoimidazole synthase (EC 6.3.3.1), encoded by ERR2221300.contigs.RAST.CDS.810.
- 5-amino-1-(5-phospho-D-ribosyl)imidazole + ATP + Bicarbonate → 5-amino-1-(5-phospho-D-ribosyl)imidazole-4-carboxylate + ADP + H+ + phosphate in the cytosol. Phosphoribosylaminoimidazole carboxylase (EC 4.1.1.21), encoded by unknown gene and ERR2221300.contigs.RAST.CDS.664.
- 5-amino-1-(5-phospho-D-ribosyl)imidazole-4-carboxylate + L-aspartate + ATP → (S)-2-[5-Amino-1-(5-phospho-D-ribosyl)imidazole-4-carboxamido]succinate + ADP + H+ + phosphate in the cytosol. phosphoribosylaminoimidazolesuccinocarboxamide synthase (EC 6.3.2.6), encoded by ERR2221300.contigs.RAST.CDS.828.
- ATP + Formate + N1-(5-Phospho-D-ribosyl)glycinamide → ADP + N2-Formyl-N1-(5-phospho-D-ribosyl)glycinamide + H+ + phosphate in the cytosol. GAR transformylase-T (EC 2.1.2.-), encoded by ERR2221300.contigs.RAST.CDS.2832.

Genes: ERR2221300.contigs.RAST.CDS.3385, ERR2221300.contigs.RAST.CDS.3269, ERR2221300.contigs.RAST.CDS.3950, ERR2221300.contigs.RAST.CDS.664, ERR2221300.contigs.RAST.CDS.2243, ERR2221300.contigs.RAST.CDS.2832, ERR2221300.contigs.RAST.CDS.3916, ERR2221300.contigs.RAST.CDS.1913, ERR2221300.contigs.RAST.CDS.298, ERR2221300.contigs.RAST.CDS.810, ERR2221300.contigs.RAST.CDS.828, ERR2221300.contigs.RAST.CDS.4011